SRR9220187.asm1 (Gibbons-Lab/2021_microbiome_course_data): Transport, Outer Membrane Porin
Organism: an organism or community that the file does not name
79 reactions and 2 genes.
The model file names no subsystems; reactions are grouped by the subsystem or pathway that their identifiers have in BiGG, VMH, KEGG or MetaCyc, so a group may be only a fragment of its pathway.

reaction | equation | compartment | EC | gene rule | PMID
12PPDRtex: (R)-Propane-1,2-diol transport via diffusion (extracellular to periplasm) | (R)-Propane-1,2-diol [extracellular space] ⇌ (R)-Propane-1,2-diol [periplasm] | several | - | - | -
ABUTtex: 4-aminobutyrate transport via diffusion (extracellular to periplasm) | 4-Aminobutanoate [extracellular space] ⇌ 4-Aminobutanoate [periplasm] | several | - | - | -
ACGAtex: N-Acetyl-D-glucosamine transport via diffusion (extracellular to periplasm) | N-Acetyl-D-glucosamine [extracellular space] ⇌ N-Acetyl-D-glucosamine [periplasm] | several | - | - | -
ACMANAtex: N-acetyl-D-mannosamine transport via diffusion (extracellular to periplasm) | N-Acetyl-D-mannosamine [extracellular space] ⇌ N-Acetyl-D-mannosamine [periplasm] | several | - | - | -
ACMUMtex: N-acetylmuramate transport via diffusion (extracellular to periplasm) | N-Acetylmuramate [extracellular space] → N-Acetylmuramate [periplasm] | several | - | - | -
ADEtex: Adenine transport via diffusion (extracellular to periplasm) | Adenine [extracellular space] ⇌ Adenine [periplasm] | several | - | - | -
ALAALAtex: D-alanyl-D-alanine (DalaDala) transport via diffusion (extracellular to periplasm) | D-Alanyl-D-alanine [extracellular space] ⇌ D-Alanyl-D-alanine [periplasm] | several | - | - | -
ALAtex: L-alanine transport via diffusion (extracellular to periplasm) | L-Alanine [extracellular space] ⇌ L-Alanine [periplasm] | several | - | - | -
ANHGMtex: GlcNAc-anhMurNAc transport via diffusion (extracellular to periplasm) | N-Acetyl-D-glucosamine(anhydrous)N-Acetylmuramic acid [extracellular space] ⇌ N-Acetyl-D-glucosamine(anhydrous)N-Acetylmuramic acid [periplasm] | several | - | - | -
ARBTtex: Arbutin transport via diffusion (extracellular to periplasm) | Arbutin [extracellular space] → Arbutin [periplasm] | several | - | - | -
ARGtex: L-arginine transport via diffusion (extracellular to periplasm) | L-Arginine [extracellular space] ⇌ L-Arginine [periplasm] | several | - | - | -
ASNtex: L-asparagine transport via diffusion (extracellular to periplasm) | L-Asparagine [extracellular space] ⇌ L-Asparagine [periplasm] | several | - | - | -
BALAtex: Beta-alanine transport via diffusion (extracellular to periplasm) | Beta-Alanine [extracellular space] ⇌ Beta-Alanine [periplasm] | several | - | - | -
BUTtex: Butyrate transport via diffusion (extracellular to periplasm) | Butyrate (n-C4:0) [extracellular space] ⇌ Butyrate (n-C4:0) [periplasm] | several | - | - | -
CA2tex: Calcium (Ca+2) transport via diffusion (extracellular to periplasm) | Calcium [extracellular space] ⇌ Calcium [periplasm] | several | 3.6.3.8 | - | -
CD2tex: Cadmium (Cd+2) transport via diffusion (extracellular to periplasm) | Cadmium [extracellular space] ⇌ Cadmium [periplasm] | several | - | - | -
CHTBStex: Chitobiose transport via diffusion (extracellular to periplasm) | N,N'-diacetylchitobiose [extracellular space] ⇌ N,N'-diacetylchitobiose [periplasm] | several | - | - | -
CITtex: Citrate transport via diffusion (extracellular to periplasm) | Citrate [extracellular space] ⇌ Citrate [periplasm] | several | - | - | -
CMtex: Chloramphenicol transport via diffusion (extracellular to periplasm) | Chloramphenicol [extracellular space] ⇌ Chloramphenicol [periplasm] | several | - | - | -
CO2tex: CO2 transport via diffusion (extracellular to periplasm) | CO2 [extracellular space] ⇌ CO2 [periplasm] | several | - | none (spontaneous) | -
CRNtex: L-carnitine transport via diffusion (extracellular to periplasm) | L-Carnitine [extracellular space] ⇌ L-Carnitine [periplasm] | several | - | - | -
CUtex: Copper (Cu+1) transport via diffusion (extracellular to periplasm) | Cu+ [extracellular space] ⇌ Cu+ [periplasm] | several | - | - | -
CYTDtex: Cytidine transport via diffusion (extracellular to periplasm) | Cytidine [extracellular space] ⇌ Cytidine [periplasm] | several | - | - | -
DSERtex: D-serine transport via diffusion (extracellular to periplasm) | D-Serine [extracellular space] ⇌ D-Serine [periplasm] | several | - | - | -
ETHAtex: Ethanolamine transport via diffusion (extracellular) | Ethanolamine [extracellular space] ⇌ Ethanolamine [periplasm] | several | - | - | -
FE2tex: Iron (II) transport via diffusion (extracellular to periplasm) | Fe2+ [extracellular space] ⇌ Fe2+ [periplasm] | several | - | k141_77_73 | -
FRUtex: D-fructose transport via diffusion (extracellular to periplasm) | D-Fructose [extracellular space] ⇌ D-Fructose [periplasm] | several | - | - | -
G3PCtex: Glycero-3-phosphocholine transport via diffusion (extracellular to periplasm) | Sn-Glycero-3-phosphocholine [extracellular space] ⇌ Sn-Glycero-3-phosphocholine [periplasm] | several | - | - | -
G3PItex: Glycero-3-phospho-1-inositol transport via diffusion (extracellular to periplasm) | Sn-Glycero-3-phospho-1-inositol [extracellular space] ⇌ Sn-Glycero-3-phospho-1-inositol [periplasm] | several | - | - | -
G3PStex: Glycerophosphserine transport via diffusion (extracellular to periplasm) | Glycerophosphoserine [extracellular space] ⇌ Glycerophosphoserine [periplasm] | several | - | - | -
GALCTNtex: D-galactonate transport via diffusion (extracellular to periplasm) | D-Galactonate [extracellular space] ⇌ D-Galactonate [periplasm] | several | - | - | -
GALCTtex: D-galactarte transport via diffusion (extracellular to periplasm) | D-Galactarate [extracellular space] ⇌ D-Galactarate [periplasm] | several | - | - | -
GAMtex: D-glucosamine transport via diffusion (extracellular to periplasm) | D-Glucosamine [extracellular space] ⇌ D-Glucosamine [periplasm] | several | - | - | -
GLCRtex: D-glucarate transport via diffusion (extracellular to periplasm) | D-Glucarate [extracellular space] ⇌ D-Glucarate [periplasm] | several | - | - | -
GLCURtex: D-glucuronat transport via diffusion (extracellular to periplasm) | D-Glucuronate [extracellular space] ⇌ D-Glucuronate [periplasm] | several | - | - | -
GLNtex: L-glutamine transport via diffusion (extracellular to periplasm) | L-Glutamine [extracellular space] ⇌ L-Glutamine [periplasm] | several | - | - | -
GLUtex: L-glutamate transport via diffusion (extracellular to periplasm) | L-Glutamate [extracellular space] ⇌ L-Glutamate [periplasm] | several | - | - | -
GLYBtex: Glycine betaine transport via diffusion (extracellular to periplasm) | Glycine betaine [extracellular space] ⇌ Glycine betaine [periplasm] | several | - | - | -
GLYC2Ptex: Glycerol-2-phosphate transport via diffusion (extracellular to periplasm) | Glycerol 2-phosphate [extracellular space] ⇌ Glycerol 2-phosphate [periplasm] | several | - | - | -
GLYC3Ptex: Glycerol-3-phosphate transport via diffusion (extracellular to periplasm) | Glycerol 3-phosphate [extracellular space] ⇌ Glycerol 3-phosphate [periplasm] | several | - | - | -
GLYCAtex: D-glycerate transport via diffusion (extracellular to periplasm) | (R)-Glycerate [extracellular space] ⇌ (R)-Glycerate [periplasm] | several | - | - | -
GLYCtex: Glycerol transport via diffusion (extracellular to periplasm) | Glycerol [extracellular space] ⇌ Glycerol [periplasm] | several | - | - | -
H2Otex: H2O transport via diffusion (extracellular to periplasm) | H2O [extracellular space] ⇌ H2O [periplasm] | several | - | none (spontaneous) | -
HIStex: L-histidine transport via diffusion (extracellular to periplasm) | L-Histidine [extracellular space] ⇌ L-Histidine [periplasm] | several | - | - | -
ICITtex: Citrate transport via diffusion extracellular to periplasm | Isocitrate [extracellular space] ⇌ Isocitrate [periplasm] | several | - | - | -
LALALGLUtex: L-alanyl-L-glutamate transport via diffusion (extracellular to periplasm) | L-alanine-L-glutamate [extracellular space] ⇌ L-alanine-L-glutamate [periplasm] | several | - | - | -
LYStex: L-lysine transport via diffusion (extracellular to periplasm) | L-Lysine [extracellular space] ⇌ L-Lysine [periplasm] | several | - | - | -
MALtex: Malate transport via diffusion (extracellular to periplasm) | L-Malate [extracellular space] ⇌ L-Malate [periplasm] | several | - | - | -
MANGLYCtex: 2-O-alpha-mannosyl-D-glycerate transport via diffusion (extracellular to periplasm) | 2(alpha-D-Mannosyl)-D-glycerate [extracellular space] ⇌ 2(alpha-D-Mannosyl)-D-glycerate [periplasm] | several | - | - | -
MANtex: D-mannose transport via diffusion (extracellular to periplasm) | D-Mannose [extracellular space] ⇌ D-Mannose [periplasm] | several | - | - | -
MG2tex: Magnesium (Mg+2) transport via diffusion (extracellular to periplasm) | Magnesium [extracellular space] ⇌ Magnesium [periplasm] | several | - | - | -
N2Otex: Nitrious oxide transport via diffusion (extracellular to periplasm) | Nitrous oxide [extracellular space] ⇌ Nitrous oxide [periplasm] | several | - | - | -
NH4tex: Ammonia transport via diffusion (extracellular to periplasm) | Ammonium [extracellular space] ⇌ Ammonium [periplasm] | several | - | none (spontaneous) | -
NI2tex: Nickel transport via diffusion (extracellular to periplasm) | Nickel [extracellular space] ⇌ Nickel [periplasm] | several | - | - | -
NO3tex: Nitrate transport via diffusion (extracellular to periplasm) | Nitrate [extracellular space] ⇌ Nitrate [periplasm] | several | - | - | -
O2tex: Oxygen transport via diffusion (extracellular to periplasm) | O2 [extracellular space] ⇌ O2 [periplasm] | several | - | none (spontaneous) | -
PACALDtex: Phenethylacetaldehyde transport via diffusion (extracellular to periplasm) | Phenylacetaldehyde [extracellular space] ⇌ Phenylacetaldehyde [periplasm] | several | - | - | -
PEAMNtex: Phenethylamine transport via diffusion (extracellular to periplasm) | Phenethylamine [extracellular space] ⇌ Phenethylamine [periplasm] | several | - | - | -
PHEtex: L-phenylalanine transport via diffusion (extracellular to periplasm) | L-Phenylalanine [extracellular space] ⇌ L-Phenylalanine [periplasm] | several | - | - | -
PROtex: L-proline transport via diffusion (extracellular to periplasm) | L-Proline [extracellular space] ⇌ L-Proline [periplasm] | several | - | - | -
PTRCtex: Putrescine transport via diffusion (extracellular to periplasm) | Putrescine [extracellular space] ⇌ Putrescine [periplasm] | several | - | - | -
RIBtex: Ribose transport via diffusion (extracellular to periplasm) | D-Ribose [extracellular space] ⇌ D-Ribose [periplasm] | several | - | - | -
SELtex: Selenate transport via diffusion (extracellular to periplasm) | Selenate [extracellular space] ⇌ Selenate [periplasm] | several | - | - | -
SERtex: L-serine transport via diffusion (extracellular to periplasm) | L-Serine [extracellular space] ⇌ L-Serine [periplasm] | several | - | - | -
SLNTtex: Selenite transport via diffusion (extracellular to periplasm) | Selenite [extracellular space] ⇌ Selenite [periplasm] | several | - | - | -
SO3tex: Sulfite transport via diffusion (extracellular to periplasm) | Sulfite [extracellular space] ⇌ Sulfite [periplasm] | several | - | - | -
SO4tex: Sulfate transport via diffusion (extracellular to periplasm) | Sulfate [extracellular space] ⇌ Sulfate [periplasm] | several | - | k141_23_42 | -
SPMDtex: Spermidine transport via diffusion (extracellular to periplasm) | Spermidine [extracellular space] ⇌ Spermidine [periplasm] | several | - | - | -
SUCRtex: Sucrose transport transport via diffusion (extracellular to periplasm) | Sucrose [extracellular space] ⇌ Sucrose [periplasm] | several | - | - | -
THMDtex: Thymidine transport via diffusion (extracellular to periplasm) | Thymidine [extracellular space] ⇌ Thymidine [periplasm] | several | - | - | -
THRtex: L-threonine transport via diffusion (extracellular to periplasm) | L-Threonine [extracellular space] ⇌ L-Threonine [periplasm] | several | - | - | -
TREtex: Trehalose transport via diffusion (extracellular to periplasm) | Trehalose [extracellular space] ⇌ Trehalose [periplasm] | several | - | - | -
TRPtex: L-tryptophan transport via diffusion (extracellular to periplasm) | L-Tryptophan [extracellular space] ⇌ L-Tryptophan [periplasm] | several | - | - | -
TSULtex: Thiosulfate transport via diffusion (extracellular to periplasm) | Thiosulfate [extracellular space] ⇌ Thiosulfate [periplasm] | several | - | - | -
TTRCYCtex: Tetracycline transport via diffusion (extracellular to periplasm) | Tetracycline [extracellular space] ⇌ Tetracycline [periplasm] | several | - | - | -
TYRtex: L-tyrosine transport via diffusion (extracellular to periplasm) | L-Tyrosine [extracellular space] ⇌ L-Tyrosine [periplasm] | several | - | - | -
URATEtex: Uric acid transport | Urate [extracellular space] ⇌ Urate [periplasm] | several | - | - | -
URAtex: Uracil transport via diffusion (extracellular to periplasm) | Uracil [extracellular space] ⇌ Uracil [periplasm] | several | - | - | -
XYLtex: D-xylose transport via diffusion (extracellular to periplasm) | D-Xylose [extracellular space] ⇌ D-Xylose [periplasm] | several | - | - | -

Genes: k141_77_73, k141_23_42